Cysteine and methionine metabolism - Variovorax sp. PAMC28562
KEGG pathway vax00270
Organism: Variovorax sp. PAMC28562 (Prokaryotes > Bacteria > Betaproteobacteria > Variovorax)
Genes are placed on KEGG's reference pathway by orthology. The organism may not use every step.
Class: Metabolism > Amino acid metabolism

Cysteine biosynthesis, serine => cysteine (module M00021, complete in this genome)
(1) L-Serine <=> O-Acetyl-L-serine. L-Serine + Acetyl-CoA <=> O-Acetyl-L-serine + CoA (R00586, EC 2.3.1.30). Catalysed by serine O-acetyltransferase: H7F36_16335.
(2) O-Acetyl-L-serine + Hydrogen sulfide => L-Cysteine. O-Acetyl-L-serine + Hydrogen sulfide <=> L-Cysteine + Acetate (R00897, EC 2.5.1.47). Catalysed by cysteine synthase: cysK (H7F36_08890).

Methionine biosynthesis, aspartate => homoserine => methionine (module M00017, partly present)
(1) L-Aspartate => 4-Phospho-L-aspartate. ATP + L-Aspartate <=> ADP + 4-Phospho-L-aspartate (R00480, EC 2.7.2.4). Catalysed by aspartate kinase: H7F36_19660.
(2) 4-Phospho-L-aspartate => L-Aspartate 4-semialdehyde. L-Aspartate 4-semialdehyde + Orthophosphate + NADP+ <=> 4-Phospho-L-aspartate + NADPH + H+ (R02291, EC 1.2.1.11). Catalysed by aspartate-semialdehyde dehydrogenase: asd (H7F36_21675).
(3) L-Aspartate 4-semialdehyde <=> L-Homoserine. L-Homoserine + NAD+ <=> L-Aspartate 4-semialdehyde + NADH + H+ (R01773, EC 1.1.1.3). Catalysed by homoserine dehydrogenase: H7F36_20965. Alternatively: L-Homoserine + NADP+ <=> L-Aspartate 4-semialdehyde + NADPH + H+ (R01775, EC 1.1.1.3). Catalysed by homoserine dehydrogenase: H7F36_20965.
(4) L-Homoserine <=> O-Succinyl-L-homoserine. Succinyl-CoA + L-Homoserine <=> CoA + O-Succinyl-L-homoserine (R01777, EC 2.3.1.46). Catalysed by homoserine O-acetyltransferase/O-succinyltransferase: H7F36_05490, H7F36_14215, H7F36_19965.
(5) O-Succinyl-L-homoserine => L-Cystathionine. Reaction R03260. No gene is listed for this step.
(6) From the product of step 3: L-Homoserine => O-Phospho-L-homoserine. Reaction R01771. No gene is listed for this step.
(7) O-Phospho-L-homoserine => L-Cystathionine. Reaction R13363. No gene is listed for this step.
(8) L-Cystathionine => L-Homocysteine. L-Cystathionine + H2O <=> L-Homocysteine + Ammonia + Pyruvate (R01286, EC 4.4.1.13). Catalysed by cysteine-S-conjugate beta-lyase: H7F36_15385.
(9) L-Homocysteine => L-Methionine. 5-Methyltetrahydrofolate + L-Homocysteine <=> Tetrahydrofolate + L-Methionine (R00946, EC 2.1.1.13). Catalysed by 5-methyltetrahydrofolate--homocysteine methyltransferase: H7F36_06270, metH (H7F36_06295).

Methionine degradation (module M00035, partly present)
(1) L-Methionine => S-Adenosyl-L-methionine. Orthophosphate + Diphosphate + S-Adenosyl-L-methionine <=> ATP + L-Methionine + H2O (R00177, EC 2.5.1.6). Catalysed by S-adenosylmethionine synthetase: H7F36_09895.
(2) S-Adenosyl-L-methionine => S-Adenosyl-L-homocysteine. Reaction R04858. No gene is listed for this step.
(3) S-Adenosyl-L-homocysteine => L-Homocysteine. S-Adenosyl-L-homocysteine + H2O <=> Adenosine + L-Homocysteine (R00192, EC 3.13.2.1). Catalysed by adenosylhomocysteinase: H7F36_02200.
(4) L-Serine + L-Homocysteine => L-Cystathionine. Reaction R01290. No gene is listed for this step.

Further reactions
S-Adenosyl-L-methionine => S-Adenosylmethioninamine. S-Adenosyl-L-methionine + H+ <=> S-Adenosylmethioninamine + CO2 (R00178, EC 4.1.1.50). Catalysed by S-adenosylmethionine decarboxylase: speD (H7F36_05335).
S-Adenosylmethioninamine => 5'-Methylthioadenosine. S-Adenosylmethioninamine + Putrescine <=> 5'-Methylthioadenosine + Spermidine (R01920, EC 2.5.1.16). Catalysed by spermidine synthase: H7F36_05395.
5'-Methylthioadenosine => 5-Methylthio-D-ribose. 5'-Methylthioadenosine + H2O <=> Adenine + 5-Methylthio-D-ribose (R01401, EC 3.2.2.9). Catalysed by adenosylhomocysteine nucleosidase: H7F36_03965.
5'-Methylthioadenosine => S-Methyl-5-thio-D-ribose 1-phosphate. 5'-Methylthioadenosine + Orthophosphate <=> Adenine + S-Methyl-5-thio-D-ribose 1-phosphate (R01402, EC 2.4.2.28). Catalysed by purine-nucleoside/S-methyl-5'-thioadenosine phosphorylase / adenosine deaminase: pgeF (H7F36_20575).
4-Methylthio-2-oxobutanoic acid => L-Methionine. 4-Methylthio-2-oxobutanoic acid + L-Glutamate <=> L-Methionine + 2-Oxoglutarate (R07396, EC 2.6.1.57). Catalysed by aromatic-amino-acid transaminase: H7F36_20440.
S-Adenosyl-L-homocysteine => S-Ribosyl-L-homocysteine. S-Adenosyl-L-homocysteine + H2O <=> S-Ribosyl-L-homocysteine + Adenine (R00194, EC 3.2.2.9). Catalysed by adenosylhomocysteine nucleosidase: H7F36_03965.
Methanethiol => L-Methionine. O-Acetyl-L-homoserine + Methanethiol <=> L-Methionine + Acetate (R00651, EC 2.5.1.49). Catalysed by O-acetylhomoserine (thiol)-lyase: H7F36_12415.
L-Homoserine => O-Acetyl-L-homoserine. Acetyl-CoA + L-Homoserine <=> CoA + O-Acetyl-L-homoserine (R01776, EC 2.3.1.31). Catalysed by homoserine O-acetyltransferase/O-succinyltransferase: H7F36_05490, H7F36_14215, H7F36_19965.
O-Acetyl-L-homoserine => L-Homocysteine. O-Acetyl-L-homoserine + Hydrogen sulfide <=> L-Homocysteine + Acetate (R01287, EC 2.5.1.49). Catalysed by O-acetylhomoserine (thiol)-lyase: H7F36_12415.
O-Acetyl-L-homoserine => L-Homocysteine. O-Acetyl-L-homoserine + Thiosulfate + Thioredoxin + H+ <=> L-Homocysteine + Sulfite + Thioredoxin disulfide + Acetate (R02026). Catalysed by O-acetylhomoserine (thiol)-lyase: H7F36_12415.
2-Oxobutanoate <=> (S)-2-Aminobutanoate. (S)-2-Aminobutanoate + 2-Oxoglutarate <=> 2-Oxobutanoate + L-Glutamate (R10991, EC 2.6.1.42). Catalysed by branched-chain amino acid aminotransferase: H7F36_06495.
(S)-2-Aminobutanoate => gamma-L-Glutamyl-L-2-aminobutyrate. ATP + L-Glutamate + (S)-2-Aminobutanoate <=> ADP + Orthophosphate + gamma-L-Glutamyl-L-2-aminobutyrate (R10993, EC 6.3.2.2). Catalysed by glutamate---cysteine ligase: gshA (H7F36_03865), gshA (H7F36_13085).
gamma-L-Glutamyl-L-2-aminobutyrate => Ophthalmate. ATP + gamma-L-Glutamyl-L-2-aminobutyrate + Glycine <=> ADP + Orthophosphate + Ophthalmate (R10994, EC 6.3.2.3). Catalysed by glutathione synthase: gshB (H7F36_03840).
O-Succinyl-L-homoserine => L-Homocysteine. O-Succinyl-L-homoserine + Hydrogen sulfide <=> L-Homocysteine + Succinate (R01288, EC 2.5.1.-). Catalysed by O-succinylhomoserine sulfhydrylase: H7F36_11685.
L-Cysteine <=> Pyruvate. L-Cysteine + H2O <=> Hydrogen sulfide + Pyruvate + Ammonia (R00782, EC 4.4.1.13). Catalysed by cysteine-S-conjugate beta-lyase: H7F36_15385.
Mercaptopyruvate => Pyruvate. Mercaptopyruvate + Thioredoxin <=> Hydrogen sulfide + Pyruvate + Thioredoxin disulfide (R03105, EC 2.8.1.2). Catalysed by thiosulfate/3-mercaptopyruvate sulfurtransferase: H7F36_11875.
L-Cystine => Thiocysteine. L-Cystine + H2O <=> Pyruvate + Ammonia + Thiocysteine (R02408, EC 4.4.1.13). Catalysed by cysteine-S-conjugate beta-lyase: H7F36_15385.
O-Phospho-L-serine <=> 3-Phosphonooxypyruvate. O-Phospho-L-serine + 2-Oxoglutarate <=> 3-Phosphonooxypyruvate + L-Glutamate (R04173, EC 2.6.1.52). Catalysed by phosphoserine aminotransferase: serC (H7F36_12185).
3-Phosphonooxypyruvate <=> 3-Phospho-D-glycerate. 3-Phospho-D-glycerate + NAD+ <=> 3-Phosphonooxypyruvate + NADH + H+ (R01513, EC 1.1.1.95). Catalysed by D-3-phosphoglycerate dehydrogenase / 2-oxoglutarate reductase: serA (H7F36_10430), H7F36_18600.
O-Phospho-L-serine => L-Cysteine. O-Phospho-L-serine + Hydrogen sulfide <=> L-Cysteine + Orthophosphate (R07274, EC 2.5.1.47). Catalysed by cysteine synthase: cysK.
O-Acetyl-L-serine => S-Sulfo-L-cysteine. O-Acetyl-L-serine + Thiosulfate <=> S-Sulfo-L-cysteine + Acetate (R03132, EC 2.5.1.144). Catalysed by S-sulfo-L-cysteine synthase (O-acetyl-L-serine-dependent): cysM (H7F36_00325).
(2R)-3-Sulfolactate <=> 3-Sulfopyruvate. (2R)-3-Sulfolactate + NAD+ <=> 3-Sulfopyruvate + NADH + H+ (R07136, EC 1.1.1.37). Catalysed by malate dehydrogenase: H7F36_21610.

Modules complete in this genome
Cysteine biosynthesis, serine => cysteine (M00021)
